Spectral decomposition in an organism or community that the file does not name
Subsystem of iCZ843_M_2 (abzuniga22/gem3), a genome-scale metabolic model of an organism or community that the file does not name. It holds 12 reactions.
The model file names no subsystems; reactions are grouped by the subsystem or pathway that their identifiers have in BiGG, VMH, KEGG or MetaCyc, so a group may be only a fragment of its pathway.

reaction | equation | compartment | EC | gene rule | PMID
PRISM_solar_litho: spectral decomposition of solar light measured from Earth's surface | photon (380 to 750 nm, visible spectrum) [extracellular] → 4.26984e-05 photon (281 to 306 nm, UVB) [cytoplasm] + 0.0882531 photon (406 to 454 nm, indigo/blue) [thylakoid] + 0.187391 photon (378 to 482 nm, violet/blue) [thylakoid] + 0.114958 photon (417 to 472 nm, indigo/blue) [chloroplast] + 0.185664 photon (608 to 666 nm, orange/red) [chloroplast] + 0.0836165 photon (659 to 684 nm, red) [thylakoid] + 0.0944049 photon (662 to 691 nm, red) [thylakoid] + 0.19581 Photon (451 to 526 nm, blue/green) [chloroplast] | several | - | - | -
PRISM_solar_exo: spectral decomposition of solar light measured from outer space | photon (380 to 750 nm, visible spectrum) [extracellular] → 0.00912663 photon (281 to 306 nm, UVB) [cytoplasm] + 0.107054 photon (406 to 454 nm, indigo/blue) [thylakoid] + 0.224062 photon (378 to 482 nm, violet/blue) [thylakoid] + 0.133592 photon (417 to 472 nm, indigo/blue) [chloroplast] + 0.171752 photon (608 to 666 nm, orange/red) [chloroplast] + 0.0728979 photon (659 to 684 nm, red) [thylakoid] + 0.0843155 photon (662 to 691 nm, red) [thylakoid] + 0.20968 Photon (451 to 526 nm, blue/green) [chloroplast] | several | - | - | - Closed in the default model.
PRISM_incandescent_60W: spectral decomposition of 60W incandescent light bulb | photon (380 to 750 nm, visible spectrum) [extracellular] → 1.65225e-05 photon (281 to 306 nm, UVB) [cytoplasm] + 0.00999388 photon (406 to 454 nm, indigo/blue) [thylakoid] + 0.0246023 photon (378 to 482 nm, violet/blue) [thylakoid] + 0.0162762 photon (417 to 472 nm, indigo/blue) [chloroplast] + 0.229913 photon (608 to 666 nm, orange/red) [chloroplast] + 0.127541 photon (659 to 684 nm, red) [thylakoid] + 0.152917 photon (662 to 691 nm, red) [thylakoid] + 0.053691 Photon (451 to 526 nm, blue/green) [chloroplast] | several | - | - | - Closed in the default model.
PRISM_fluorescent_warm_18W: spectral decomposition of 18W warm white fluorescent light bulb | photon (380 to 750 nm, visible spectrum) [extracellular] → 0.0226083 photon (281 to 306 nm, UVB) [cytoplasm] + 0.152956 photon (406 to 454 nm, indigo/blue) [thylakoid] + 0.231224 photon (378 to 482 nm, violet/blue) [thylakoid] + 0.152106 photon (417 to 472 nm, indigo/blue) [chloroplast] + 0.159332 photon (608 to 666 nm, orange/red) [chloroplast] + 0.0351273 photon (659 to 684 nm, red) [thylakoid] + 0.037872 photon (662 to 691 nm, red) [thylakoid] + 0.11038 Photon (451 to 526 nm, blue/green) [chloroplast] | several | - | - | - Closed in the default model.
PRISM_fluorescent_cool_215W: spectral decomposition of 215W cool white fluorescent light bulb | photon (380 to 750 nm, visible spectrum) [extracellular] → 9.86916e-05 photon (281 to 306 nm, UVB) [cytoplasm] + 0.0979155 photon (406 to 454 nm, indigo/blue) [thylakoid] + 0.15074 photon (378 to 482 nm, violet/blue) [thylakoid] + 0.107797 photon (417 to 472 nm, indigo/blue) [chloroplast] + 0.194659 photon (608 to 666 nm, orange/red) [chloroplast] + 0.0307226 photon (659 to 684 nm, red) [thylakoid] + 0.0313578 photon (662 to 691 nm, red) [thylakoid] + 0.11138 Photon (451 to 526 nm, blue/green) [chloroplast] | several | - | - | - Closed in the default model.
PRISM_metal_halide: spectral decomposition of metal halide lamp | photon (380 to 750 nm, visible spectrum) [extracellular] → 0.12093 photon (406 to 454 nm, indigo/blue) [thylakoid] + 0.191655 photon (378 to 482 nm, violet/blue) [thylakoid] + 0.134004 photon (417 to 472 nm, indigo/blue) [chloroplast] + 0.119049 photon (608 to 666 nm, orange/red) [chloroplast] + 0.0401929 photon (659 to 684 nm, red) [thylakoid] + 0.0452113 photon (662 to 691 nm, red) [thylakoid] + 0.119084 Photon (451 to 526 nm, blue/green) [chloroplast] | several | - | - | - Closed in the default model.
PRISM_high_pressure_sodium: spectral decomposition of high pressure sodium lamp | photon (380 to 750 nm, visible spectrum) [extracellular] → 0.0151965 photon (406 to 454 nm, indigo/blue) [thylakoid] + 0.0328055 photon (378 to 482 nm, violet/blue) [thylakoid] + 0.02772 photon (417 to 472 nm, indigo/blue) [chloroplast] + 0.242893 photon (608 to 666 nm, orange/red) [chloroplast] + 0.0514568 photon (659 to 684 nm, red) [thylakoid] + 0.0536969 photon (662 to 691 nm, red) [thylakoid] + 0.058194 Photon (451 to 526 nm, blue/green) [chloroplast] | several | - | - | - Closed in the default model.
PRISM_growth_room: spectral decomposition of growth room | photon (380 to 750 nm, visible spectrum) [extracellular] → 4.11266e-05 photon (281 to 306 nm, UVB) [cytoplasm] + 0.0754123 photon (406 to 454 nm, indigo/blue) [thylakoid] + 0.117406 photon (378 to 482 nm, violet/blue) [thylakoid] + 0.0830332 photon (417 to 472 nm, indigo/blue) [chloroplast] + 0.20333 photon (608 to 666 nm, orange/red) [chloroplast] + 0.0570026 photon (659 to 684 nm, red) [thylakoid] + 0.0643077 photon (662 to 691 nm, red) [thylakoid] + 0.094128 Photon (451 to 526 nm, blue/green) [chloroplast] | several | - | - | - Closed in the default model.
PRISM_white_LED: spectral decomposition of white LED | photon (380 to 750 nm, visible spectrum) [extracellular] → 0.000222204 photon (281 to 306 nm, UVB) [cytoplasm] + 0.00711767 photon (406 to 454 nm, indigo/blue) [thylakoid] + 0.0459156 photon (378 to 482 nm, violet/blue) [thylakoid] + 0.0273521 photon (417 to 472 nm, indigo/blue) [chloroplast] + 0.256809 photon (608 to 666 nm, orange/red) [chloroplast] + 0.0703213 photon (659 to 684 nm, red) [thylakoid] + 0.0753153 photon (662 to 691 nm, red) [thylakoid] + 0.15185 Photon (451 to 526 nm, blue/green) [chloroplast] | several | - | - | - Closed in the default model.
PRISM_red_LED_array_653nm: spectral decomposition of red LED array (653nm) | photon (380 to 750 nm, visible spectrum) [extracellular] → 0.870291 photon (608 to 666 nm, orange/red) [chloroplast] + 0.274325 photon (659 to 684 nm, red) [thylakoid] + 0.195494 photon (662 to 691 nm, red) [thylakoid] | several | - | - | - Closed in the default model.
PRISM_red_LED_674nm: spectral decomposition of red LED (674nm) | photon (380 to 750 nm, visible spectrum) [extracellular] → 0.265728 photon (608 to 666 nm, orange/red) [chloroplast] + 0.660147 photon (659 to 684 nm, red) [thylakoid] + 0.725321 photon (662 to 691 nm, red) [thylakoid] | several | - | - | - Closed in the default model.
PRISM_design_growth: spectral decomposition of an optimized LED for growth | photon (380 to 750 nm, visible spectrum) [extracellular] → 0.220794 photon (608 to 666 nm, orange/red) [chloroplast] + 0.638343 photon (659 to 684 nm, red) [thylakoid] + 0.733622 photon (662 to 691 nm, red) [thylakoid] | several | - | - | - Closed in the default model.